One subsystem of AGORA2 Streptococcus agalactiae GB00112, a genome-scale metabolic model of Streptococcus agalactiae GB00112, version 2.01: 5 reactions and 7 genes.

1. Alanyl Aminopeptidase (Cys-Gly), EC 3.4.11.1, 3.4.11.2, 3.4.11.23, 3.4.13.-, 3.4.13.18
   L-cysteinylglycine + H2O → L-cysteine + Glycine  (cytosol)
   Genes: (GB112_RS117460 or QOR44_RS04050) or GB112_RS112055 or GB112_RS118040

2. Gamma-Glutamylcysteine Synthetase, EC 6.3.2.2
   ATP + L-cysteine + L-glutamate → ADP + gamma-L-Glutamyl-L-cysteine + H+ + phosphate  (cytosol)
   Genes: GB112_RS118425

3. Glutathione Synthetase, EC 6.3.2.3
   ATP + gamma-L-Glutamyl-L-cysteine + Glycine → ADP + Reduced glutathione + H+ + phosphate  (cytosol)
   Genes: GB112_RS118425

4. glutathione disulfide reductase, EC 1.8.1.7
   2 Reduced glutathione + NADP+ ⇌ Oxidized glutathione + H+ + NADPH  (cytosol)
   Genes: GB112_RS110945

5. trypanothione:hydroperoxide oxidoreductase
   N1,N8-Bis(glutathionyl)spermidine + Hydroperoxide ⇌ H2O + ROH + Trypanothione disulfide  (cytosol)
   Genes: ahpC

Genes: GB112_RS117460, QOR44_RS04050, GB112_RS112055, GB112_RS118040, GB112_RS118425, GB112_RS110945, ahpC

Subsystem: Glutathione metabolism